Nucleotide sugar metabolism in Salmonella enterica subsp enterica serovar Newport str SL317
Subsystem of AGORA2 Salmonella enterica subsp enterica serovar Newport str SL317, a genome-scale metabolic model of Salmonella enterica subsp enterica serovar Newport str SL317, version 2.01. It holds 6 reactions and 14 genes.

1. GTP:alpha-D-glucose-1-phosphate guanylyltransferase (AGPGT)
   D-Glucose 1-phosphate + GTP + H+ -> GDP-glucose + Diphosphate  (cytosol)
   Genes: WP_000011581.1 or SNSL317_RS24280

2. CDP-3,6-dideoxy-D-glucose 2-epimerase (DDOGE)
   CDP-3,6-dideoxy-D-glucose <-> CDP-3,6-dideoxy-D-mannose  (cytosol)
   Genes: SNSL317_RS28355

3. ADP:glucose-1-phosphate adenylyltransferase (G1PAT)
   ADP + D-Glucose 1-phosphate + H+ <-> ADP alpha-D-glucoside(2-) + phosphate  (cytosol)
   Genes: WP_001092256.1

4. Glucose-1-Phosphate Thymidylyltransferase (G1PTT), EC 2.7.7.24
   dTTP + D-Glucose 1-phosphate + H+ -> dTDP-glucose(2-) + Diphosphate  (cytosol)
   Genes: WP_000857530.1 or SNSL317_RS28340 or WP_000676077.1 or SNSL317_RS22960

5. DTDPglucose 4, 6-Dehydratase (TDPGDH), EC 4.2.1.46
   dTDP-glucose(2-) -> dTDP-4-dehydro-6-deoxy-alpha-D-glucose(2-) + H2O  (cytosol)
   Genes: SNSL317_RS28345 or WP_000822143.1 or WP_000697840.1 or SNSL317_RS22950

6. ATP:D-ribose-5-phosphate 1-phosphotransferase (R5PPT)
   ATP + alpha-D-Ribose 5-phosphate <-> ADP + H+ + D-Ribose 1,5-bisphosphate  (cytosol)
   Genes: WP_000068095.1 or SNSL317_RS09390